Pentose and glucuronate interconversions in Mycobacterium kubicae
Subsystem of 120959.22 (emmamglass/ProbioticsAndWomensHealth), a genome-scale metabolic model of Mycobacterium kubicae. It holds 7 reactions and 22 genes.
The model file names no subsystems; reactions are grouped by the subsystem or pathway that their identifiers have in BiGG, VMH, KEGG or MetaCyc, so a group may be only a fragment of its pathway.
Gene identifiers with a prefix, such as mft:XA26_02710, appear to be sequence matches in KEGG and can belong to other species.

- 2,5-Dioxopentanoate + H2O + NADP ⇌ NADPH + 2-Oxoglutarate + 2 H+ in the cytosol. 2,5-dioxopentanoate:NADP+ 5-oxidoreductase (EC 1.2.1.26, 1.2.1.3), encoded by mft:XA26_02710 or mchi:AN480_05245 or mchi:AN480_20955 or cgd:CR3_4330 or mit:OCO_12500 or mid:MIP_07359 or mav:MAV_5147 or myo:OEM_06140 or mia:OCU_11780 or mkn:MKAN_05790 or sld:T261_0279.
- UTP + Glucose-1-phosphate ⇌ PPi + UDP-glucose in the cytosol. GALU (EC 2.7.7.9), encoded by dao:Desac_2149 or mmin:MMIN_25740.
- 2-keto-3-deoxygluconate + NAD ⇌ 2,5-Diketo-3-deoxy-D-gluconate + NADH + H+ in the cytosol. 2-Dehydro-3-deoxy-D-gluconate:NAD+ 5-oxidoreductase (EC 1.1.1.125, 1.1.1.127), encoded by gme:Gmet_2206 or bsol:FSW04_16170 or tmo:TMO_a0465 or acm:AciX9_2069.
- 2-Dehydro-3-deoxy-D-xylonate ⇌ Glycolaldehyde + Pyruvate in the cytosol. 2-Dehydro-3-Deoxy-D-Pentonate Glycolaldehyde-Lyase (Pyruvate-Forming) (EC 4.1.2.28), encoded by klw:DA718_01985.
- Xylitol + NADP ⇌ L-Lyxulose + NADPH + H+ in the cytosol. L-xylulose reductase (EC 1.1.1.10), encoded by psei:GCE65_09085.
- NAD + Xylitol ⇌ NADH + H+ + D-Lyxulose in the cytosol. 2,3-cis-polyol(DPN) dehydrogenase (C3-5) (EC 1.1.1.9), encoded by bsol:FSW04_02200.
- D-Lyxulose + ATP ⇌ D-Xylulose5-phosphate + ADP + H+ in the cytosol. Xylulokinase (EC 2.7.1.17), encoded by mkn:MKAN_19815 or mmal:CKJ54_22570.

Genes: mft:XA26_02710, mchi:AN480_05245, mchi:AN480_20955, cgd:CR3_4330, mit:OCO_12500, mid:MIP_07359, mav:MAV_5147, myo:OEM_06140, mia:OCU_11780, mkn:MKAN_05790, sld:T261_0279, mkn:MKAN_19815, mmal:CKJ54_22570, dao:Desac_2149, mmin:MMIN_25740, gme:Gmet_2206, bsol:FSW04_16170, tmo:TMO_a0465, acm:AciX9_2069, klw:DA718_01985, psei:GCE65_09085, bsol:FSW04_02200